A KEGG organism pathway
Organism: Salmonella enterica subsp. enterica serovar Typhimurium D23580 (Prokaryotes > Bacteria > Enterobacteria > Salmonella)
The steps and any description are KEGG's general ones. This genome's genes are matched to them by orthology.

## Reaction sequence 1
(1) Phosphatidate => CDP-diacylglycerol. CTP + Phosphatidate <=> Diphosphate + CDP-diacylglycerol (R01799, EC 2.7.7.41). Catalysed by phosphatidate cytidylyltransferase: STMMW_02281.
(2) CDP-diacylglycerol => Phosphatidylserine. CDP-diacylglycerol + L-Serine <=> CMP + Phosphatidylserine (R01800, EC 2.7.8.8). Catalysed by CDP-diacylglycerol---serine O-phosphatidyltransferase: STMMW_26721.
(3) Phosphatidylserine => Phosphatidylethanolamine. Phosphatidylserine <=> Phosphatidylethanolamine + CO2 (R02055, EC 4.1.1.65). Catalysed by phosphatidylserine decarboxylase: STMMW_42961.

## Further reactions
  1,2-Diacyl-sn-glycerol => Phosphatidate. ATP + 1,2-Diacyl-sn-glycerol <=> ADP + Phosphatidate (R02240, EC 2.7.1.107). Catalysed by diacylglycerol kinase (ATP): STMMW_41861.
  Phosphatidylcholine => 1-Acyl-sn-glycero-3-phosphocholine. Phosphatidylcholine + H2O <=> 1-Acyl-sn-glycero-3-phosphocholine + Fatty acid (R01315, EC 3.1.1.4). Catalysed by phospholipase A1/A2: STMMW_39281.
  Phosphatidylcholine => 2-Acyl-sn-glycero-3-phosphocholine. Phosphatidylcholine + H2O <=> 2-Acyl-sn-glycero-3-phosphocholine + Fatty acid (R01316, EC 3.1.1.32). Catalysed by phospholipase A1/A2: STMMW_39281.
  sn-Glycero-3-phosphocholine => sn-Glycerol 3-phosphate + Choline. sn-Glycero-3-phosphocholine + H2O <=> Choline + sn-Glycerol 3-phosphate (R01030, EC 3.1.4.46). Catalysed by glycerophosphoryl diester phosphodiesterase: STMMW_23061, STMMW_35421.
  sn-Glycerol 3-phosphate <=> Glycerone phosphate. sn-Glycerol 3-phosphate + NAD+ <=> Glycerone phosphate + NADH + H+ (R00842, EC 1.1.1.94). Catalysed by glycerol-3-phosphate dehydrogenase (NAD(P)+): STMMW_36881.
  1-Acyl-sn-glycerol 3-phosphate => Phosphatidate. Phosphatidate + CoA <=> 1-Acyl-sn-glycerol 3-phosphate + Acyl-CoA (R02241, EC 2.3.1.51). Catalysed by 1-acyl-sn-glycerol-3-phosphate acyltransferase: STMMW_31331.
  sn-Glycerol 3-phosphate <=> Glycerone phosphate. sn-Glycerol 3-phosphate + NADP+ <=> Glycerone phosphate + NADPH + H+ (R00844, EC 1.1.1.94). Catalysed by glycerol-3-phosphate dehydrogenase (NAD(P)+): STMMW_36881.
  sn-Glycerol 3-phosphate <=> Glycerone phosphate. sn-Glycerol 3-phosphate + FAD <=> Glycerone phosphate + FADH2 (R00848, EC 1.1.5.3). Catalysed by glycerol-3-phosphate dehydrogenase: STMMW_23081, STMMW_35151; glycerol-3-phosphate dehydrogenase subunit B: STMMW_23091; glycerol-3-phosphate dehydrogenase subunit C: STMMW_23101.
  sn-Glycerol 3-phosphate => 1-Acyl-sn-glycerol 3-phosphate. sn-Glycerol 3-phosphate + Acyl-CoA <=> 1-Acyl-sn-glycerol 3-phosphate + CoA (R00851, EC 2.3.1.15). Catalysed by glycerol-3-phosphate O-acyltransferase: STMMW_41851.
  sn-Glycerol 3-phosphate => 1-Acyl-sn-glycerol 3-phosphate. Acyl phosphate + sn-Glycerol 3-phosphate <=> 1-Acyl-sn-glycerol 3-phosphate + Orthophosphate (R12241, EC 2.3.1.275). Catalysed by acyl phosphate:glycerol-3-phosphate acyltransferase: STMMW_31681.
  Phosphatidylserine => 2-Acyl-sn-glycero-3-phosphoserine. Phosphatidylserine + H2O <=> 2-Acyl-sn-glycero-3-phosphoserine + Fatty acid (R04034, EC 3.1.1.32). Catalysed by phospholipase A1/A2: STMMW_39281.
  Ethanolamine <=> Acetaldehyde. Ethanolamine <=> Acetaldehyde + Ammonia (R00749, EC 4.3.1.7). Catalysed by ethanolamine ammonia-lyase large subunit: STMMW_24771; ethanolamine ammonia-lyase small subunit: STMMW_24761; ethanolamine utilization protein EutA: STMMW_24781.
  Phosphatidylethanolamine => 1-Acyl-sn-glycero-3-phosphoethanolamine. Phosphatidylethanolamine + H2O <=> 1-Acyl-sn-glycero-3-phosphoethanolamine + Fatty acid (R02053, EC 3.1.1.4). Catalysed by phospholipase A1/A2: STMMW_39281.
  sn-Glycero-3-phosphoethanolamine => Ethanolamine + sn-Glycerol 3-phosphate. sn-Glycero-3-phosphoethanolamine + H2O <=> Ethanolamine + sn-Glycerol 3-phosphate (R01470, EC 3.1.4.46). Catalysed by glycerophosphoryl diester phosphodiesterase: STMMW_23061, STMMW_35421.
  Phosphatidylethanolamine => 2-Acyl-sn-glycero-3-phosphoethanolamine. Phosphatidylethanolamine + H2O <=> 2-Acyl-sn-glycero-3-phosphoethanolamine + Fatty acid (R02054, EC 3.1.1.32). Catalysed by phospholipase A1/A2: STMMW_39281.
  2-Acyl-sn-glycero-3-phosphoethanolamine => Phosphatidylethanolamine. Acyl-[acyl-carrier protein] + 2-Acyl-sn-glycero-3-phosphoethanolamine <=> Acyl-carrier protein + Phosphatidylethanolamine (R04864, EC 2.3.1.40). Catalysed by acyl-[acyl-carrier-protein]-phospholipid O-acyltransferase / long-chain-fatty-acid--[acyl-carrier-protein] ligase: STMMW_29711.
  CDP-diacylglycerol => Phosphatidate. CDP-diacylglycerol + H2O <=> CMP + Phosphatidate (R01797, EC 3.6.1.26). Catalysed by CDP-diacylglycerol pyrophosphatase: STMMW_40291.
  CDP-diacylglycerol => Phosphatidylglycerophosphate. CDP-diacylglycerol + sn-Glycerol 3-phosphate <=> CMP + Phosphatidylglycerophosphate (R01801, EC 2.7.8.5). Catalysed by CDP-diacylglycerol---glycerol-3-phosphate 3-phosphatidyltransferase: STMMW_19241.
  Phosphatidylglycerophosphate => Phosphatidylglycerol. Phosphatidylglycerophosphate + H2O <=> Phosphatidylglycerol + Orthophosphate (R02029, EC 3.1.3.27). Catalysed by phosphatidylglycerophosphatase A: STMMW_04901; phosphatidylglycerophosphatase B: STMMW_17051; phosphatidylglycerophosphatase C: STMMW_25851.
  Phosphatidylglycerol => Cardiolipin. 2 Phosphatidylglycerol <=> Cardiolipin + Glycerol (R07390, EC 2.7.8.-). Catalysed by cardiolipin synthase A/B: STMMW_17341, STMMW_08641.
  Phosphatidylglycerol => Cardiolipin. Phosphatidylglycerol + Phosphatidylethanolamine <=> Cardiolipin + Ethanolamine (R11062, EC 2.7.8.-). Catalysed by cardiolipin synthase C: STMMW_11561.

## Other genes on the map
  STMMW_39321: lysophospholipase L2 [K01048; EC 3.1.1.5]

## Compounds on the reference map, across all species
Acyl-CoA; L-Serine; Acetaldehyde; sn-Glycerol 3-phosphate; Glycerone phosphate; Choline; Phosphatidylcholine; Ethanolamine; CDP-diacylglycerol; CDP-choline; Phosphatidylglycerol; Ethanolamine phosphate; Phosphatidylethanolamine; Phosphatidate; CDP-glycerol; CDP-ethanolamine; Choline phosphate; sn-Glycerol 1-phosphate; 1,2-Diacyl-sn-glycerol; sn-Glycero-3-phosphocholine; 1-Acyl-sn-glycerol 3-phosphate; 1-Phosphatidyl-D-myo-inositol; N-Methylethanolamine phosphate; sn-Glycero-3-phosphoethanolamine; Phosphatidyl-N-methylethanolamine; Acetylcholine; Phosphatidylserine; Acylglycerone phosphate; 1-Acylglycerophosphoinositol; L-Serine-phosphoethanolamine; Phosphatidylglycerophosphate; 2-Acyl-sn-glycerol 3-phosphate; 1-Acyl-sn-glycero-3-phosphocholine; 2-Acyl-sn-glycero-3-phosphocholine; Phosphatidyl-N-dimethylethanolamine; 1-Acyl-sn-glycero-3-phosphoethanolamine; 3-(O-Geranylgeranyl)-sn-glycerol 1-phosphate; 2,3-Bis-(O-geranylgeranyl)-sn-glycerol 1-phosphate; 2-Acyl-sn-glycero-3-phosphoethanolamine; 2-Acyl-sn-glycero-3-phosphoserine; Aminoacyl-phosphatidylglycerol; Cardiolipin; Triethanolamine; Diethanolamine; Phosphodimethylethanolamine; CDP-2,3-bis-(O-geranylgeranyl)-sn-glycerol; 1-Acyl-sn-glycero-3-phosphoserine; 1-Acyl-sn-glycero-3-phosphoglycerol; Monolysocardiolipin; Diacylglycerylhomoserine; Diacylglyceryl-N,N,N-trimethylhomoserine; 2,3-Bis-(O-geranylgeranyl)-sn-glycero-1-phospho-L-serine; 2,3-Bis-(O-phytanyl)-sn-glycerol 1-phosphate; Heptaprenylglyceryl phosphate; Heptaprenylglycerol; Diacetylheptaprenylglycerol

Name of this pathway: Glycerophospholipid metabolism - Salmonella enterica subsp. enterica serovar Typhimurium D23580
KEGG pathway sev00564
Class: Metabolism > Lipid metabolism

## Modules complete in this genome
  Phosphatidylethanolamine (PE) biosynthesis, PA => PS => PE (M00093)

## Related pathways
  Glycolysis / Gluconeogenesis; Glycine, serine and threonine metabolism; Glycerolipid metabolism; Inositol phosphate metabolism; Ether lipid metabolism; Pyruvate metabolism
